tscotoductus (SophiaSantos/DesignOptimizationMicrobialCommunities): Fatty acid biosynthesis
Organism: an organism or community that the file does not name
40 reactions.
The model file names no subsystems; reactions are grouped by the subsystem or pathway that their identifiers have in BiGG, VMH, KEGG or MetaCyc, so a group may be only a fragment of its pathway.

1. ATP + CO2 + Acetyl-CoA => Orthophosphate + ADP + Malonyl-CoA (R00742__cytop)
   CO2 + ATP + Acetyl-CoA => ADP + Orthophosphate + Malonyl-CoA  (cytoplasmic)

2. Malonyl-CoA + Acyl-carrier protein => CoA + Malonyl-[acyl-carrier protein] (R01626__cytop)
   Malonyl-CoA + Acyl-carrier protein => Malonyl-[acyl-carrier protein] + CoA  (cytoplasmic)

3. Butyryl-[acp] + Malonyl-[acyl-carrier protein] => 3-Oxohexanoyl-[acp] + CO2 + Acyl-carrier protein (R04952__cytop)
   Malonyl-[acyl-carrier protein] + Butyryl-[acp] => CO2 + 3-Oxohexanoyl-[acp] + Acyl-carrier protein  (cytoplasmic)

4. NADPH + H+ + 3-Oxohexanoyl-[acp] => NADP+ + (R)-3-Hydroxyhexanoyl-[acp] (R04953__cytop)
   NADPH + 3-Oxohexanoyl-[acp] + H+ => NADP+ + (R)-3-Hydroxyhexanoyl-[acp]  (cytoplasmic)

5. (R)-3-Hydroxyhexanoyl-[acp] => trans-Hex-2-enoyl-[acp] + H2O (R04954__cytop)
   (R)-3-Hydroxyhexanoyl-[acp] => H2O + trans-Hex-2-enoyl-[acp]  (cytoplasmic)

6. NADH + H+ + trans-Hex-2-enoyl-[acp] => NAD+ + Hexanoyl-[acp] (R04955__cytop)
   NADH + trans-Hex-2-enoyl-[acp] + H+ => Hexanoyl-[acp] + NAD+  (cytoplasmic)

7. Hexanoyl-[acp] + Malonyl-[acyl-carrier protein] => 3-Oxooctanoyl-[acp] + CO2 + Acyl-carrier protein (R04957__cytop)
   Hexanoyl-[acp] + Malonyl-[acyl-carrier protein] => 3-Oxooctanoyl-[acp] + CO2 + Acyl-carrier protein  (cytoplasmic)

8. NADPH + H+ + 3-Oxooctanoyl-[acp] => NADP+ + (3R)-3-Hydroxyoctanoyl-[acyl-carrier protein] (R04536__cytop)
   3-Oxooctanoyl-[acp] + NADPH + H+ => NADP+ + (3R)-3-Hydroxyoctanoyl-[acyl-carrier protein]  (cytoplasmic)

9. (3R)-3-Hydroxyoctanoyl-[acyl-carrier protein] => trans-Oct-2-enoyl-[acp] + H2O (R04537__cytop)
   (3R)-3-Hydroxyoctanoyl-[acyl-carrier protein] => trans-Oct-2-enoyl-[acp] + H2O  (cytoplasmic)

10. NADH + H+ + trans-Oct-2-enoyl-[acp] => NAD+ + Octanoyl-[acp] (R04958__cytop)
   trans-Oct-2-enoyl-[acp] + NADH + H+ => Octanoyl-[acp] + NAD+  (cytoplasmic)

11. Octanoyl-[acp] + Malonyl-[acyl-carrier protein] => 3-Oxodecanoyl-[acp] + CO2 + Acyl-carrier protein (R04960__cytop)
   Malonyl-[acyl-carrier protein] + Octanoyl-[acp] => 3-Oxodecanoyl-[acp] + CO2 + Acyl-carrier protein  (cytoplasmic)

12. NADPH + 3-Oxodecanoyl-[acp] => NADP+ + (3R)-3-Hydroxydecanoyl-[acyl-carrier protein] (R04534__cytop)
   NADPH + 3-Oxodecanoyl-[acp] => NADP+ + (3R)-3-Hydroxydecanoyl-[acyl-carrier protein]  (cytoplasmic)

13. (3R)-3-Hydroxydecanoyl-[acyl-carrier protein] => trans-Dec-2-enoyl-[acp] + H2O (R04535__cytop)
   (3R)-3-Hydroxydecanoyl-[acyl-carrier protein] => trans-Dec-2-enoyl-[acp] + H2O  (cytoplasmic)

14. NADH + H+ + trans-Dec-2-enoyl-[acp] => NAD+ + Decanoyl-[acp] (R04961__cytop)
   trans-Dec-2-enoyl-[acp] + NADH + H+ => Decanoyl-[acp] + NAD+  (cytoplasmic)

15. Decanoyl-[acp] + Malonyl-[acyl-carrier protein] => 3-Oxododecanoyl-[acp] + CO2 + Acyl-carrier protein (R04963__cytop)
   Malonyl-[acyl-carrier protein] + Decanoyl-[acp] => 3-Oxododecanoyl-[acp] + CO2 + Acyl-carrier protein  (cytoplasmic)

16. NADPH + H+ + 3-Oxododecanoyl-[acp] => NADP+ + (R)-3-Hydroxydodecanoyl-[acp] (R04964__cytop)
   NADPH + 3-Oxododecanoyl-[acp] + H+ => NADP+ + (R)-3-Hydroxydodecanoyl-[acp]  (cytoplasmic)

17. (R)-3-Hydroxydodecanoyl-[acp] => trans-Dodec-2-enoyl-[acp] + H2O (R04965__cytop)
   (R)-3-Hydroxydodecanoyl-[acp] => trans-Dodec-2-enoyl-[acp] + H2O  (cytoplasmic)

18. NADH + H+ + trans-Dodec-2-enoyl-[acp] => NAD+ + Dodecanoyl-[acyl-carrier protein] (R04724__cytop)
   trans-Dodec-2-enoyl-[acp] + NADH + H+ => NAD+ + Dodecanoyl-[acyl-carrier protein]  (cytoplasmic)

19. Dodecanoyl-[acyl-carrier protein] + Malonyl-[acyl-carrier protein] => 3-Oxotetradecanoyl-[acp] + CO2 + Acyl-carrier protein (R04726__cytop)
   Malonyl-[acyl-carrier protein] + Dodecanoyl-[acyl-carrier protein] => 3-Oxotetradecanoyl-[acp] + CO2 + Acyl-carrier protein  (cytoplasmic)

20. NADPH + H+ + 3-Oxotetradecanoyl-[acp] => NADP+ + (3R)-3-Hydroxytetradecanoyl-[acyl-carrier protein] (R04566__cytop)
   NADPH + 3-Oxotetradecanoyl-[acp] + H+ => NADP+ + (3R)-3-Hydroxytetradecanoyl-[acyl-carrier protein]  (cytoplasmic)

21. (3R)-3-Hydroxytetradecanoyl-[acyl-carrier protein] => trans-Tetradec-2-enoyl-[acp] + H2O (R04568__cytop)
   (3R)-3-Hydroxytetradecanoyl-[acyl-carrier protein] => trans-Tetradec-2-enoyl-[acp] + H2O  (cytoplasmic)

22. NADH + H+ + trans-Tetradec-2-enoyl-[acp] => NAD+ + Tetradecanoyl-[acp] (R04966__cytop)
   trans-Tetradec-2-enoyl-[acp] + NADH + H+ => NAD+ + Tetradecanoyl-[acp]  (cytoplasmic)

23. Tetradecanoyl-[acp] + Malonyl-[acyl-carrier protein] => 3-Oxohexadecanoyl-[acp] + CO2 + Acyl-carrier protein (R04968__cytop)
   Malonyl-[acyl-carrier protein] + Tetradecanoyl-[acp] => CO2 + 3-Oxohexadecanoyl-[acp] + Acyl-carrier protein  (cytoplasmic)

24. NADPH + H+ + 3-Oxohexadecanoyl-[acp] => NADP+ + (3R)-3-Hydroxypalmitoyl-[acyl-carrier protein] (R04543__cytop)
   NADPH + 3-Oxohexadecanoyl-[acp] + H+ => (3R)-3-Hydroxypalmitoyl-[acyl-carrier protein] + NADP+  (cytoplasmic)

25. (3R)-3-Hydroxypalmitoyl-[acyl-carrier protein] => trans-Hexadec-2-enoyl-[acp] + H2O (R04544__cytop)
   (3R)-3-Hydroxypalmitoyl-[acyl-carrier protein] => trans-Hexadec-2-enoyl-[acp] + H2O  (cytoplasmic)

26. NADH + H+ + trans-Hexadec-2-enoyl-[acp] => NAD+ + Hexadecanoyl-[acp] (R04969__cytop)
   NADH + trans-Hexadec-2-enoyl-[acp] + H+ => NAD+ + Hexadecanoyl-[acp]  (cytoplasmic)

27. Hexadecanoyl-[acp] + H2O => Acyl-carrier protein + Hexadecanoic acid (R01706__cytop)
   Hexadecanoyl-[acp] + H2O => Hexadecanoic acid + Acyl-carrier protein  (cytoplasmic)

28. Acetyl-CoA + Acyl-carrier protein => CoA + Acetyl-[acyl-carrier protein] (R01624__cytop)
   Acetyl-CoA + Acyl-carrier protein => CoA + Acetyl-[acyl-carrier protein]  (cytoplasmic)

29. Acetyl-[acyl-carrier protein] + Malonyl-[acyl-carrier protein] => Acetoacetyl-[acp] + CO2 + Acyl-carrier protein (R04355__cytop)
   Malonyl-[acyl-carrier protein] + Acetyl-[acyl-carrier protein] => CO2 + Acetoacetyl-[acp] + Acyl-carrier protein  (cytoplasmic)

30. NADPH + H+ + Acetoacetyl-[acp] => NADP+ + (3R)-3-Hydroxybutanoyl-[acyl-carrier protein] (R04533__cytop)
   NADPH + Acetoacetyl-[acp] + H+ => NADP+ + (3R)-3-Hydroxybutanoyl-[acyl-carrier protein]  (cytoplasmic)

31. (3R)-3-Hydroxybutanoyl-[acyl-carrier protein] => But-2-enoyl-[acyl-carrier protein] + H2O (R04428__cytop)
   (3R)-3-Hydroxybutanoyl-[acyl-carrier protein] => But-2-enoyl-[acyl-carrier protein] + H2O  (cytoplasmic)

32. But-2-enoyl-[acyl-carrier protein] + NADH + H+ => NAD+ + Butyryl-[acp] (R04429__cytop)
   But-2-enoyl-[acyl-carrier protein] + NADH + H+ => NAD+ + Butyryl-[acp]  (cytoplasmic)

33. ATP + Hexadecanoic acid + CoA => AMP + Palmitoyl-CoA + Diphosphate (R01280__cytop)
   CoA + Hexadecanoic acid + ATP => Diphosphate + Palmitoyl-CoA + AMP  (cytoplasmic)

34. Hexadecanoyl-[acp] + Malonyl-[acyl-carrier protein] => 3-Oxostearoyl-[acp] + Acyl-carrier protein + CO2 (R07762__cytop)
   Malonyl-[acyl-carrier protein] + Hexadecanoyl-[acp] => CO2 + 3-Oxostearoyl-[acp] + Acyl-carrier protein  (cytoplasmic)

35. 3-Oxostearoyl-[acp] + NADPH + H+ => (R)-3-Hydroxyoctadecanoyl-[acp] + NADP+ (R07763__cytop)
   NADPH + 3-Oxostearoyl-[acp] + H+ => NADP+ + (R)-3-Hydroxyoctadecanoyl-[acp]  (cytoplasmic)

36. (R)-3-Hydroxyoctadecanoyl-[acp] => (2E)-Octadecenoyl-[acp] + H2O (R07764__cytop)
   (R)-3-Hydroxyoctadecanoyl-[acp] => (2E)-Octadecenoyl-[acp] + H2O  (cytoplasmic)

37. (2E)-Octadecenoyl-[acp] + NADH + H+ => Octadecanoyl-[acyl-carrier protein] + NAD+ (R07765__cytop)
   (2E)-Octadecenoyl-[acp] + NADH + H+ => Octadecanoyl-[acyl-carrier protein] + NAD+  (cytoplasmic)

38. Octadecanoyl-[acyl-carrier protein] + H2O => Acyl-carrier protein + Octadecanoic acid (R08163__cytop)
   Octadecanoyl-[acyl-carrier protein] + H2O => Octadecanoic acid + Acyl-carrier protein  (cytoplasmic)

39. Tetradecanoyl-[acp] + H2O => Acyl-carrier protein + Tetradecanoic acid (R08159__cytop)
   Tetradecanoyl-[acp] + H2O => Tetradecanoic acid + Acyl-carrier protein  (cytoplasmic)

40. Acetyl-CoA + Malonyl-[acyl-carrier protein] => Acetoacetyl-[acp] + CoA + CO2 (R10707__cytop)
   Malonyl-[acyl-carrier protein] + Acetyl-CoA => CoA + CO2 + Acetoacetyl-[acp]  (cytoplasmic)